One subsystem of output_orthofinder_from_HS (PaulineGHG/aucomana), a genome-scale metabolic model of an organism or community that the file does not name: 5 reactions and 5 genes.

1. L-aspartate oxidase
   L-aspartate + dioxygen → H+ + 2-iminosuccinate + hydrogen peroxide  (cytosol)
   Genes: EC042_2778

2. quinolinate synthetase complex, A subunit
   2-iminosuccinate + glycerone phosphate → quinolinate + 2 H2O + phosphate  (cytosol)
   Genes: EC042_0770

3. nicotinate-nucleotide diphosphorylase (carboxylating)
   5-phospho-α-D-ribose 1-diphosphate + quinolinate + 2 H+ → CO2 + β-nicotinate D-ribonucleotide + diphosphate  (cytosol)
   Genes: EC042_0108

4. nicotinate (nicotinamide) nucleotide adenylyltransferase
   ATP + H+ + β-nicotinate D-ribonucleotide → nicotinate adenine dinucleotide + diphosphate  (cytosol)
   Genes: EC042_0674

5. NAD+ synthetase
   nicotinate adenine dinucleotide + ammonium + ATP → H+ + AMP + diphosphate + NAD+  (cytosol)
   Genes: EC042_1905

Genes: EC042_2778, EC042_1905, EC042_0674, EC042_0770, EC042_0108

Subsystem: NAD de novo biosynthesis I (from aspartate)